One subsystem of SRR9275185.asm1 (Gibbons-Lab/2021_microbiome_course_data), a genome-scale metabolic model of an organism or community that the file does not name: 19 reactions.
The model file names no subsystems; reactions are grouped by the subsystem or pathway that their identifiers have in BiGG, VMH, KEGG or MetaCyc, so a group may be only a fragment of its pathway.

- 2,5-diketo-D-gluconate [extracellular space] <=> 2,5-diketo-D-gluconate [periplasm]. 2 5 diketo D gluconate transport via diffusion  extracellular to periplasm, no gene assigned.
- 3-Oxoadipate [extracellular space] <=> 3-Oxoadipate [periplasm]. 3OXOADPt LPAREN ex RPAREN, no gene assigned. MetaNetX MNXR94968.
- 4-Hydroxybenzoate [extracellular space] <=> 4-Hydroxybenzoate [periplasm]. 4-Hydroxybenzoate transport (extracellular), no gene assigned. MetaNetX MNXR95013.
- Beta Alaninamide [extracellular space] <=> Beta Alaninamide [periplasm]. Beta Alaninamide transport via diffusion  extracellular to periplasm, no gene assigned.
- Benzyl alcohol [periplasm] <=> Benzyl alcohol [extracellular space]. Benzyl alcohol transport via diffusion (extraorganism to periplasm), no gene assigned. MetaNetX MNXR96361.
- Carbon monoxide [extracellular space] <=> Carbon monoxide [periplasm]. Co transport via diffusion (extracellular to periplasm), spontaneous (no gene). MetaNetX MNXR96863.
- Creatine cytosol [extracellular space] <=> Creatine cytosol [periplasm]. Creatine transport via diffusion  extracellular to periplasm, no gene assigned.
- Creatinine [extracellular space] <=> Creatinine [periplasm]. Creatinine transport via diffusion  extracellular to periplasm, no gene assigned.
- Fe(III)dicitrate [extracellular space] + H+ [periplasm] => Fe(III)dicitrate [periplasm] + H+ [cytosol]. Ferric-dicitrate transport via ton system (extracellular), no gene assigned. MetaNetX MNXR99509.
- Fe-enterobactin [extracellular space] + H+ [periplasm] => Fe-enterobactin [periplasm] + H+ [cytosol]. Fe-enterobactin transport via ton system (extracellular), no gene assigned. MetaNetX MNXR99549.
- Glutarate [extracellular space] <=> Glutarate [periplasm]. Glutarate transport via diffusion  extracellular to periplasm, no gene assigned.
- Bicarbonate [extracellular space] <=> Bicarbonate [periplasm]. Bicarbonate transport via diffusion (extracellular to periplasm), no gene assigned. Rhea 28695, 28696; MetaNetX MNXR100484.
- Indole 3 acetate [periplasm] <=> Indole 3 acetate [extracellular space]. Indole 3 acetate transport  exterior, no gene assigned.
- Maltohexaose [extracellular space] => Maltohexaose [periplasm]. Maltohexaose transport via diffusion (extracellular to periplasm) irreversible, no gene assigned. MetaNetX MNXR101354.
- Maltose [extracellular space] => Maltose [periplasm]. MaltoseMaltotriose transport via diffusion (extracellular to periplasm) irreversible, no gene assigned. Rhea 33171, 33172; MetaNetX MNXR101364.
- Phenylethyl alcohol [extracellular space] <=> Phenylethyl alcohol [periplasm]. Phenylethanol transport difusion, no gene assigned.
- 3 hydroxy 5Z 8Z tetradecedienic acid [periplasm] <=> 3 hydroxy 5Z 8Z tetradecedienic acid [extracellular space]. R 3 Hydroxy acid transport diffusion C142  extracellularperiplasm, no gene assigned.
- H+ [periplasm] + Salmochelin-S4-Fe-III [extracellular space] => H+ [cytosol] + Salmochelin-S4-Fe-III [periplasm]. Salmochelin S4 Fe III transport via ton system extracellular, no gene assigned. MetaNetX MNXR104258.
- 2 4 6 Trinitrotoluene [extracellular space] => 2 4 6 Trinitrotoluene [periplasm]. Trinitrotoluene transport via diffusion  extracellular to periplasm  irreversible, no gene assigned.

Subsystem: Transport, Outer Membrane